Transport, extracellular in Shigella dysenteriae Sd197 (part 2 of 2)
Subsystem of AGORA 1.03 Shigella dysenteriae Sd197, a genome-scale metabolic model of Shigella dysenteriae Sd197. It holds 218 reactions and 220 genes.

109. Glycine Reversible Transport via Proton Symport (GLYt2r)
   Glycine [extracellular space] + H+ [extracellular space] <=> Glycine [cytosol] + H+ [cytosol]
   Genes: (g.231.peg.1127 or g.231.peg.1479 or g.231.peg.1510 or g.231.peg.1635) or g.231.peg.4673 or (g.231.peg.5591 or g.231.peg.5467)

110. Guanosine Transport in via Proton Symport Reversible (GSNt2r)
   Guanosine [extracellular space] + H+ [extracellular space] <=> Guanosine [cytosol] + H+ [cytosol]
   Genes: g.231.peg.3309

111. glutathione transport (GTHRDt2)
   Reduced glutathione [extracellular space] => Reduced glutathione [cytosol]

112. guanine transport in via proton symport (GUAt2)
   Guanine [extracellular space] + H+ [extracellular space] => Guanine [cytosol] + H+ [cytosol]

113. H2O Transport via Diffusion (H2Ot)
   H2O [extracellular space] <=> H2O [cytosol]
   Genes: unknown gene

114. h2s transport (diffusion) (H2St)
   Hydrogen sulfide [extracellular space] <=> Hydrogen sulfide [cytosol]

115. Hexadecanoate transport via proton symport (HDCAt2)
   H+ [extracellular space] + Hexadecanoate (n-C16:0) [extracellular space] => H+ [cytosol] + Hexadecanoate (n-C16:0) [cytosol]
   Genes: g.231.peg.2300

116. hexanesulfonate transport via ABC system (HEXSabc)
   ATP [cytosol] + H2O [cytosol] + hexanesulfonate [extracellular space] => ADP [cytosol] + H+ [cytosol] + hexanesulfonate [cytosol] + phosphate [cytosol]
   Genes: unknown genes and g.231.peg.2110

117. Mercury (Hg+2) ABC transporter (HG2abc)
   ATP [cytosol] + H2O [cytosol] + Hg2+ [cytosol] => ADP [cytosol] + H+ [cytosol] + Hg2+ [extracellular space] + phosphate [cytosol]
   Genes: g.231.peg.3914 or g.231.peg.4448

118. Histamine transport out via proton symport (HISTAt2)
   H+ [cytosol] + histamium [cytosol] => H+ [extracellular space] + histamium [extracellular space]

119. L-histidine transport via ABC system (HISabc), EC 3.6.3.21
   ATP [cytosol] + H2O [cytosol] + L-histidine [extracellular space] => ADP [cytosol] + H+ [cytosol] + L-histidine [cytosol] + phosphate [cytosol]
   Genes: g.231.peg.2527 or g.231.peg.2437 or g.231.peg.2139 or g.231.peg.2102

120. Hypoxanthine transport irreversible (HYXNti)
   Hypoxanthine [extracellular space] => Hypoxanthine [cytosol]
   Genes: g.231.peg.4543 or g.231.peg.4095

121. L-isoleucine transport via ABC system (ILEabc)
   ATP [cytosol] + H2O [cytosol] + L-isoleucine [extracellular space] => ADP [cytosol] + H+ [cytosol] + L-isoleucine [cytosol] + phosphate [cytosol]
   Genes: g.231.peg.3150 or g.231.peg.3609 or g.231.peg.3795 or g.231.peg.3779 or g.231.peg.3068

122. L-isoleucine reversible transport via proton symport (ILEt2r)
   H+ [extracellular space] + L-isoleucine [extracellular space] <=> H+ [cytosol] + L-isoleucine [cytosol]
   Genes: g.231.peg.3372

123. Inosine Transport in via Proton Symport, Reversible (INSt2)
   H+ [extracellular space] + Inosine [extracellular space] <=> H+ [cytosol] + Inosine [cytosol]
   Genes: g.231.peg.3309

124. isethionate transport via ABC system (ISETACabc)
   ATP [cytosol] + H2O [cytosol] + Isethionic acid [extracellular space] => ADP [cytosol] + H+ [cytosol] + Isethionic acid [cytosol] + phosphate [cytosol]
   Genes: unknown genes and g.231.peg.2110

125. Lactose transport via proton symport (LCTSt)
   H+ [extracellular space] + Lactose [extracellular space] <=> H+ [cytosol] + Lactose [cytosol]
   Genes: g.231.peg.3553 or g.231.peg.3313

126. L-cysteate transport via ABC system (LCYSTabc)
   L-cysteate(1-) [extracellular space] + ATP [cytosol] + H2O [cytosol] => L-cysteate(1-) [cytosol] + ADP [cytosol] + H+ [cytosol] + phosphate [cytosol]
   Genes: g.231.peg.2110 and unknown genes

127. L-leucine transport via ABC system (LEUabc)
   ATP [cytosol] + H2O [cytosol] + L-leucine [extracellular space] => ADP [cytosol] + H+ [cytosol] + L-leucine [cytosol] + phosphate [cytosol]
   Genes: g.231.peg.3150 or g.231.peg.3609 or g.231.peg.3795 or g.231.peg.3779 or g.231.peg.3068 or g.231.peg.3202

128. L-leucine reversible transport via proton symport (LEUt2r)
   H+ [extracellular space] + L-leucine [extracellular space] <=> H+ [cytosol] + L-leucine [cytosol]
   Genes: g.231.peg.3372

129. L-Lactate Reversible Transport via Proton Symport (L_LACt2r)
   H+ [extracellular space] + (S)-lactate [extracellular space] <=> H+ [cytosol] + (S)-lactate [cytosol]
   Genes: g.231.peg.4654

130. maltohexaose transport via ABC system (MALTHXabc)
   ATP [cytosol] + H2O [cytosol] + Maltohexaose [extracellular space] => ADP [cytosol] + H+ [cytosol] + Maltohexaose [cytosol] + phosphate [cytosol]
   Genes: g.231.peg.4021

131. Maltotriose transport via ABC system (MALTTRabc), EC 3.6.3
   ATP [cytosol] + H2O [cytosol] + maltotriose [extracellular space] => ADP [cytosol] + H+ [cytosol] + maltotriose [cytosol] + phosphate [cytosol]
   Genes: unknown gene and g.231.peg.4021 and unknown genes

132. maltose transport via ABC system (MALTabc), EC 3.6.3.19
   ATP [cytosol] + H2O [cytosol] + Maltose [extracellular space] => ADP [cytosol] + H+ [cytosol] + Maltose [cytosol] + phosphate [cytosol]
   Genes: unknown gene and g.231.peg.4021 and unknown gene

133. maltose transport via PEP:Pyr PTS (MALTpts)
   Maltose [extracellular space] + Phosphoenolpyruvate [cytosol] => Maltose 6-phosphate [cytosol] + pyruvate [cytosol]
   Genes: (g.231.peg.4474 or g.231.peg.1311 or g.231.peg.1445 or g.231.peg.4610) and (g.231.peg.4474 or g.231.peg.1445 or g.231.peg.1311 or g.231.peg.4610) and (g.231.peg.2205 or g.231.peg.3336 or g.231.peg.2323 or g.231.peg.2937 or g.231.peg.2626) and unknown gene

134. Mannose-6-phosphate transport via phosphate antiport (MAN6Pt6_2)
   D-Mannose 6-phosphate [extracellular space] + 2 phosphate [cytosol] => D-Mannose 6-phosphate [cytosol] + 2 phosphate [extracellular space]
   Genes: g.231.peg.4830

135. D-mannose transport via PEP:Pyr PTS (MANpts)
   D-Mannose [extracellular space] + Phosphoenolpyruvate [cytosol] => D-Mannose 6-phosphate [cytosol] + pyruvate [cytosol]
   Genes: g.231.peg.1820 or ((g.231.peg.1947 or g.231.peg.1609) and (g.231.peg.2205 or g.231.peg.3336 or g.231.peg.2323 or g.231.peg.2937 or g.231.peg.2626) and g.231.peg.1562 and unknown gene and g.231.peg.1562)

136. Melibiose transport in via symport, reversible (MELIBt2r)
   H+ [extracellular space] + Melibiose [extracellular space] <=> H+ [cytosol] + Melibiose [cytosol]
   Genes: g.231.peg.4018 or g.231.peg.4645

137. L-methionyl-L-alanine transport via ABC system (METALAabc)
   ATP [cytosol] + H2O [cytosol] + L-methionyl-L-alanine [extracellular space] => ADP [cytosol] + H+ [cytosol] + L-methionyl-L-alanine [cytosol] + phosphate [cytosol]
   Genes: g.231.peg.756 or g.231.peg.39 or g.231.peg.151 or g.231.peg.4159 or (g.231.peg.2583 or g.231.peg.766)

138. D-methionine transport via ABC system (METDabc)
   ATP [cytosol] + H2O [cytosol] + D-Methionine [extracellular space] => ADP [cytosol] + H+ [cytosol] + D-Methionine [cytosol] + phosphate [cytosol]
   Genes: (g.231.peg.1203 or g.231.peg.4156) and unknown gene and g.231.peg.1096

139. L-methionine S-oxide transport via ABC system (METSOX1abc)
   ATP [cytosol] + H2O [cytosol] + L-Methionine Sulfoxide [extracellular space] => ADP [cytosol] + H+ [cytosol] + L-Methionine Sulfoxide [cytosol] + phosphate [cytosol]
   Genes: unknown gene and (g.231.peg.1203 or g.231.peg.4156) and g.231.peg.1096

140. L-methionine-S-oxide reductase, reversible (METSOXR1r)
   L-Methionine Sulfoxide + Reduced thioredoxin <=> H2O + L-methionine + Oxidized thioredoxin  (cytosol)
   Genes: g.231.peg.4631

141. L-methionine R-oxide transport via ABC system (METSOX2abc)
   ATP [cytosol] + H2O [cytosol] + L-methionine-R-sulfoxide [extracellular space] => ADP [cytosol] + H+ [cytosol] + L-methionine-R-sulfoxide [cytosol] + phosphate [cytosol]
   Genes: (g.231.peg.1203 or g.231.peg.4156) and unknown gene and g.231.peg.1096

142. L-methionine transport via ABC system (METabc)
   ATP [cytosol] + H2O [cytosol] + L-methionine [extracellular space] => ADP [cytosol] + H+ [cytosol] + L-methionine [cytosol] + phosphate [cytosol]
   Genes: g.231.peg.1096 and unknown gene and (g.231.peg.1203 or g.231.peg.4156)

143. mannitol transport via PEP:Pyr PTS (MNLpts)
   D-Mannitol [extracellular space] + Phosphoenolpyruvate [cytosol] => D-Mannitol 1-phosphate [cytosol] + pyruvate [cytosol]
   Genes: unknown genes and (g.231.peg.2205 or g.231.peg.3336 or g.231.peg.2937 or g.231.peg.2323 or g.231.peg.2626) and unknown genes

144. manganese transport via ABC system (MNabc), EC 3.6.3.35
   ATP [cytosol] + H2O [cytosol] + Mn2+ [extracellular space] => ADP [cytosol] + H+ [cytosol] + Mn2+ [cytosol] + phosphate [cytosol]
   Genes: g.231.peg.790 and g.231.peg.800 and g.231.peg.80 and g.231.peg.881

145. manganese transport in via proton symport (MNt2)
   H+ [extracellular space] + Mn2+ [extracellular space] => H+ [cytosol] + Mn2+ [cytosol]
   Genes: g.231.peg.2914

146. MOPS transport via ABC system (MOPSabc)
   ATP [cytosol] + H2O [cytosol] + 3-(n-Morpholino)Propanesulfonic Acid [extracellular space] => ADP [cytosol] + H+ [cytosol] + 3-(n-Morpholino)Propanesulfonic Acid [cytosol] + phosphate [cytosol]
   Genes: unknown gene and g.231.peg.2110 and unknown gene

147. methanesulfonate transport via ABC system (periplasm) (MSO3abc)
   ATP [cytosol] + H2O [cytosol] + methanesulfonate [extracellular space] => ADP [cytosol] + H+ [cytosol] + methanesulfonate [cytosol] + phosphate [cytosol]
   Genes: g.231.peg.2110 and unknown genes

148. Nicotinic acid transport by proton symport reversible (NACt2r)
   H+ [cytosol] + Nicotinate [cytosol] <=> H+ [extracellular space] + Nicotinate [extracellular space]

149. Sodium Proton Antiporter (H:Na Is 1:1) (NAt3_1)
   H+ [extracellular space] + Sodium [cytosol] <=> H+ [cytosol] + Sodium [extracellular space]
   Genes: g.231.peg.1065 or g.231.peg.429 or (unknown gene and g.231.peg.429)

150. Transport of Ammonium ion (NH4tb)
   Ammonium [extracellular space] <=> Ammonium [cytosol]
   Genes: g.231.peg.4876

151. NMN permease (NMNP)
   NMN [extracellular space] => NMN [cytosol]
   Genes: g.231.peg.5409

152. nitrate transport in via proton symport (NO3t2)
   H+ [extracellular space] + Nitrate [extracellular space] => H+ [cytosol] + Nitrate [cytosol]
   Genes: g.231.peg.1461 or g.231.peg.605

153. O2 Transport (Diffusion) (O2t)
   O2 [extracellular space] <=> O2 [cytosol]
   Genes: unknown gene

154. Octadecanoate transport via proton symport (OCDCAt2)
   H+ [extracellular space] + octadecanoate (n-C18:0) [extracellular space] => H+ [cytosol] + octadecanoate (n-C18:0) [cytosol]
   Genes: g.231.peg.2300

155. Lead (Pb+2) ABC transporter (PBt)
   ATP [cytosol] + H2O [cytosol] + Lead [cytosol] => ADP [cytosol] + H+ [cytosol] + Lead [extracellular space] + phosphate [cytosol]
   Genes: g.231.peg.4448 or g.231.peg.3914

156. L-phenylalanine reversible transport via proton symport (PHEt2r)
   H+ [extracellular space] + L-phenylalanine [extracellular space] <=> H+ [cytosol] + L-phenylalanine [cytosol]
   Genes: g.231.peg.5130 and g.231.peg.863

157. phosphate transport via ABC system (PIabc), EC 3.6.3.27
   ATP [cytosol] + H2O [cytosol] + phosphate [extracellular space] => ADP [cytosol] + H+ [cytosol] + 2 phosphate [cytosol]
   Genes: g.231.peg.4712 and (g.231.peg.3010 or g.231.peg.4839 or g.231.peg.3138) and g.231.peg.4918 and g.231.peg.4589

158. Transport of Orthophosphate (PIt6b)
   H+ [extracellular space] + phosphate [extracellular space] <=> H+ [cytosol] + phosphate [cytosol]
   Genes: g.231.peg.3660 or g.231.peg.2927

159. PIt7ir
   3 Sodium [extracellular space] + phosphate [extracellular space] => 3 Sodium [cytosol] + phosphate [cytosol]
   Genes: g.231.peg.4948

160. Pantothenate sodium symporter (PNTOt4)
   Sodium [extracellular space] + (R)-Pantothenate [extracellular space] => Sodium [cytosol] + (R)-Pantothenate [cytosol]
   Genes: g.231.peg.3686

161. Diphosphate export via proton symport (PPIt2e)
   H+ [cytosol] + Diphosphate [cytosol] => H+ [extracellular space] + Diphosphate [extracellular space]
   Genes: g.231.peg.2927 or g.231.peg.3660

162. 3-phenylpropionate transport via proton symport, reversible (PPPNt2r)
   H+ [extracellular space] + Phenylpropanoate [extracellular space] <=> H+ [cytosol] + Phenylpropanoate [cytosol]
   Genes: g.231.peg.2809

163. Transport of Proline via Pat4 (PROPAT4te)
   L-proline [extracellular space] <=> L-proline [cytosol]
   Genes: g.231.peg.4249

164. L proline transport in via proton symport (PROt2)
   H+ [extracellular space] + L-proline [extracellular space] => H+ [cytosol] + L-proline [cytosol]
   Genes: g.231.peg.4249

165. Na+/Proline-L Symporter (PROt4)
   Sodium [extracellular space] + L-proline [extracellular space] => Sodium [cytosol] + L-proline [cytosol]
   Genes: g.231.peg.781

166. Pyridoxamine transport via ECF transporter (PYDAMabc)
   ATP [cytosol] + H2O [cytosol] + Pyridoxamine [extracellular space] => ADP [cytosol] + H+ [cytosol] + phosphate [cytosol] + Pyridoxamine [cytosol]

167. Pyridoxine transport via ECF transporter (PYDXNabc)
   ATP [cytosol] + H2O [cytosol] + Pyridoxine [extracellular space] => ADP [cytosol] + H+ [cytosol] + phosphate [cytosol] + Pyridoxine [cytosol]

168. Pyridoxal transport via ECF transporter (PYDXabc)
   ATP [cytosol] + H2O [cytosol] + Pyridoxal [extracellular space] => ADP [cytosol] + H+ [cytosol] + phosphate [cytosol] + Pyridoxal [cytosol]

169. L-rhamnose transport via proton symport (RMNt2)
   H+ [extracellular space] + L-Rhamnose [extracellular space] <=> H+ [cytosol] + L-Rhamnose [cytosol]
   Genes: g.231.peg.3101

170. salicin transport via PEP:Pyr PTS (SALCpts)
   Phosphoenolpyruvate [cytosol] + Salicin [extracellular space] => pyruvate [cytosol] + Salicin 6-phosphate [cytosol]
   Genes: unknown genes and (g.231.peg.2323 or g.231.peg.2937 or g.231.peg.2626 or g.231.peg.2205 or g.231.peg.3336) and unknown gene

171. D sorbitol transport via PEPPyr PTS (SBTpts)
   Phosphoenolpyruvate [cytosol] + D-glucitol [extracellular space] => pyruvate [cytosol] + D-Sorbitol 6-phosphate [cytosol]
   Genes: (g.231.peg.2106 or g.231.peg.2863) and g.231.peg.2456 and unknown gene and (g.231.peg.2626 or g.231.peg.2323 or g.231.peg.2937 or g.231.peg.3336 or g.231.peg.2205) and g.231.peg.2498

172. L-serine reversible transport via proton symport (SERt2r)
   H+ [extracellular space] + L-serine [extracellular space] <=> H+ [cytosol] + L-serine [cytosol]
   Genes: g.231.peg.4673 or (g.231.peg.3189 or g.231.peg.4533)

173. sulfate transport in via proton symport (SO4t2)
   H+ [extracellular space] + sulfate [extracellular space] <=> H+ [cytosol] + sulfate [cytosol]

174. Dopamine transport out via proton symport (SRTNt2)
   H+ [cytosol] + serotonin(1+) [cytosol] => H+ [extracellular space] + serotonin(1+) [extracellular space]

175. sucrose transport via PEP:Pyr PTS (SUCpts)
   Phosphoenolpyruvate [cytosol] + Sucrose [extracellular space] => pyruvate [cytosol] + Sucrose 6-phosphate [cytosol]
   Genes: (g.231.peg.2205 or g.231.peg.3336 or g.231.peg.2323 or g.231.peg.2937 or g.231.peg.2626) and unknown genes

176. sulfoacetate transport via ABC system (SULFACabc)
   ATP [cytosol] + H2O [cytosol] + sulfoacetate [extracellular space] => ADP [cytosol] + H+ [cytosol] + phosphate [cytosol] + sulfoacetate [cytosol]
   Genes: unknown gene and g.231.peg.2110 and unknown gene

177. sulfate transport via ABC system (SULabc), EC 3.6.3.25
   ATP [cytosol] + H2O [cytosol] + sulfate [extracellular space] => ADP [cytosol] + H+ [cytosol] + phosphate [cytosol] + sulfate [cytosol]
   Genes: g.231.peg.2884 or (g.231.peg.2335 and g.231.peg.2723 and g.231.peg.2445 and g.231.peg.2801)

178. taurine transport via ABC system (TAURabc), EC 3.6.3.36
   ATP [cytosol] + H2O [cytosol] + Taurine [extracellular space] => ADP [cytosol] + H+ [cytosol] + phosphate [cytosol] + Taurine [cytosol]
   Genes: (unknown gene and g.231.peg.2110 and unknown gene) or g.231.peg.5058 or g.231.peg.5193 or g.231.peg.5050

179. Thymidine Transport in via Proton Symport Reversible (THMDt2r)
   H+ [extracellular space] + Thymidine [extracellular space] <=> H+ [cytosol] + Thymidine [cytosol]
   Genes: g.231.peg.3309

180. thiamine transport via ABC system (THMabc)
   ATP [cytosol] + H2O [cytosol] + Thiamin [extracellular space] => ADP [cytosol] + H+ [cytosol] + phosphate [cytosol] + Thiamin [cytosol]
   Genes: g.231.peg.228 and g.231.peg.962 and g.231.peg.827

181. L-threonine reversible transport via proton symport (THRt2r)
   H+ [extracellular space] + L-threonine [extracellular space] <=> H+ [cytosol] + L-threonine [cytosol]
   Genes: g.231.peg.3263

182. trehalose transport via PEP:Pyr PTS (TREpts), EC 2.7.1.69
   Phosphoenolpyruvate [cytosol] + Trehalose [extracellular space] => pyruvate [cytosol] + alpha,alpha-Trehalose 6-phosphate [cytosol]
   Genes: unknown gene and (g.231.peg.2205 or g.231.peg.3336 or g.231.peg.2937 or g.231.peg.2323 or g.231.peg.2626) and g.231.peg.4716 and g.231.peg.4716

183. L-tryptophan reversible transport via proton symport (TRPt2r)
   H+ [extracellular space] + L-tryptophan [extracellular space] <=> H+ [cytosol] + L-tryptophan [cytosol]
   Genes: g.231.peg.3001 or g.231.peg.863

184. Tryptamine transport out via proton symport (TRYPTAt2)
   H+ [cytosol] + tryptaminium [cytosol] => H+ [extracellular space] + tryptaminium [extracellular space]

185. thiosulfate transport via ABC system (TSULabc), EC 3.6.3.25
   ATP [cytosol] + H2O [cytosol] + thiosulfate(2-) [extracellular space] => ADP [cytosol] + H+ [cytosol] + phosphate [cytosol] + thiosulfate(2-) [cytosol]
   Genes: g.231.peg.2723 or g.231.peg.2801

186. Tetradecanoate transport via proton symport (TTDCAt2)
   H+ [extracellular space] + tetradecanoate (n-C14:0) [extracellular space] => H+ [cytosol] + tetradecanoate (n-C14:0) [cytosol]
   Genes: g.231.peg.2300

187. Tyramine transport in via proton symport reversible (TYMt2r)
   H+ [extracellular space] + tyraminium [extracellular space] <=> H+ [cytosol] + tyraminium [cytosol]

188. L-tyrosine reversible transport via proton symport (TYRt2r)
   H+ [extracellular space] + L-tyrosine [extracellular space] <=> H+ [cytosol] + L-tyrosine [cytosol]
   Genes: g.231.peg.863 or g.231.peg.497

189. uracil transport in via proton symport (URAt2)
   H+ [extracellular space] + uracil [extracellular space] => H+ [cytosol] + uracil [cytosol]
   Genes: g.231.peg.2427

190. Urea Transport via Facilitate Diffusion (UREAt)
   Urea [extracellular space] <=> Urea [cytosol]

191. Uridine Transport in via Proton Symport Reversible (URIt2r)
   H+ [extracellular space] + Uridine [extracellular space] <=> H+ [cytosol] + Uridine [cytosol]
   Genes: g.231.peg.3309

192. L-valine transport via ABC system (VALabc)
   ATP [cytosol] + H2O [cytosol] + L-valine [extracellular space] => ADP [cytosol] + H+ [cytosol] + phosphate [cytosol] + L-valine [cytosol]
   Genes: g.231.peg.3150 or g.231.peg.3609 or g.231.peg.3795 or g.231.peg.3779 or g.231.peg.3068

193. L-valine reversible transport via proton symport (VALt2r)
   H+ [extracellular space] + L-valine [extracellular space] <=> H+ [cytosol] + L-valine [cytosol]
   Genes: g.231.peg.3372

194. D-xylose transport via ABC system (XYLabc)
   ATP [cytosol] + H2O [cytosol] + aldehydo-D-xylose [extracellular space] => ADP [cytosol] + H+ [cytosol] + phosphate [cytosol] + aldehydo-D-xylose [cytosol]
   Genes: unknown genes and g.231.peg.4738

195. D-Xylose Reversible Transport (XYLt)
   aldehydo-D-xylose [extracellular space] <=> aldehydo-D-xylose [cytosol]
   Genes: (g.231.peg.3924 or g.231.peg.2903) or (g.231.peg.4916 or g.231.peg.4593) or ((g.231.peg.4768 or g.231.peg.4125 or g.231.peg.4204) and unknown gene)

196. zinc transport via ABC system (ZNabc), EC 3.6.3.5
   ATP [cytosol] + H2O [cytosol] + Zinc [extracellular space] => ADP [cytosol] + H+ [cytosol] + phosphate [cytosol] + Zinc [cytosol]
   Genes: g.231.peg.4 and g.231.peg.692 and g.231.peg.322

197. Major Facilitator (Mfs) Tcdb:2.A.18.6.3 (r1144)
   L-glutamate(1-) [extracellular space] + Sodium [extracellular space] => L-glutamate(1-) [cytosol] + Sodium [cytosol]
   Genes: g.231.peg.4793

198. Major Facilitator(MFS) TCDB:2.A.1.14.6 (r2137)
   Chloride [extracellular space] <=> Chloride [cytosol]
   Genes: g.231.peg.2001

199. Lysine/Cadaverine antiporter (CADVt)
   1,5-Diaminopentane [cytosol] + H+ [extracellular space] + L-lysinium(1+) [extracellular space] <=> 1,5-Diaminopentane [extracellular space] + H+ [cytosol] + L-lysinium(1+) [cytosol]
   Genes: g.231.peg.4932

200. L-lysine reversible transport via proton symport (LYSt2r)
   H+ [extracellular space] + L-lysinium(1+) [extracellular space] <=> H+ [cytosol] + L-lysinium(1+) [cytosol]
   Genes: g.231.peg.1571

201. L-lysine transport out via proton antiport (cytoplasm to extracellular) (LYSt3)
   H+ [extracellular space] + L-lysinium(1+) [cytosol] => H+ [cytosol] + L-lysinium(1+) [extracellular space]
   Genes: g.231.peg.2355 or g.231.peg.3402 or g.231.peg.2844

202. Copper transport via ABC system (Cuabc), EC 3.6.3.4
   ATP [cytosol] + Cu2+ [extracellular space] + H2O [cytosol] => ADP [cytosol] + Cu2+ [cytosol] + H+ [cytosol] + phosphate [cytosol]
   Genes: g.231.peg.4448 or g.231.peg.3914

203. Copper export via ATPase (Cut1), EC 3.6.3, 3.6.3.4
   ATP [cytosol] + Cu2+ [cytosol] + H2O [cytosol] => ADP [cytosol] + Cu2+ [extracellular space] + H+ [cytosol] + phosphate [cytosol]
   Genes: g.231.peg.3914 or g.231.peg.4448

204. H+/K+ Gastric/Non-Gastric P-ATPase And ABC ATPase (HKt), EC 3.6.3.10, 3.6.3.12
   ATP [cytosol] + H2O [cytosol] + potassium [extracellular space] => ADP [cytosol] + H+ [extracellular space] + potassium [cytosol] + phosphate [cytosol]
   Genes: (g.231.peg.5140 or g.231.peg.5526) or (g.231.peg.5014 or g.231.peg.5020) or g.231.peg.5396

205. potassium transport via uniport reversible (facilitated diffusion) (Kt1r)
   potassium [extracellular space] <=> potassium [cytosol]
   Genes: g.231.peg.4858 or g.231.peg.5444 or g.231.peg.5523 or g.231.peg.5552 or g.231.peg.4684

206. potassium proton antiporter irreversible (Kt3)
   H+ [extracellular space] + potassium [cytosol] => H+ [cytosol] + potassium [extracellular space]
   Genes: g.231.peg.4413 or g.231.peg.3809

207. magnesium transport via ABC system (MG2abc), EC 3.6.3.2
   ATP [cytosol] + H2O [cytosol] + magnesium [extracellular space] => ADP [cytosol] + H+ [cytosol] + magnesium [cytosol] + phosphate [cytosol]
   Genes: unknown gene

208. magnesium transport in/out via permease (no H+) (MGt5)
   magnesium [cytosol] <=> magnesium [extracellular space]
   Genes: g.231.peg.4029

209. nitrite transport in via proton symport, reversible (NO2t2r)
   H+ [extracellular space] + Nitrite [extracellular space] <=> H+ [cytosol] + Nitrite [cytosol]
   Genes: 300267.13.peg.4183

210. nitrate transport in via nitrite antiport (NO3t7)
   Nitrite [cytosol] + Nitrate [extracellular space] => Nitrite [extracellular space] + Nitrate [cytosol]

211. propionate transport in via proton symport irreversible (PPAt2i)
   H+ [extracellular space] + propionate [extracellular space] => H+ [cytosol] + propionate [cytosol]

212. Propionate transport via proton symport reversible (PPAt2r)
   H+ [cytosol] + propionate [cytosol] <=> H+ [extracellular space] + propionate [extracellular space]

213. Putrescine-ABC transport (PTRCabc), EC 3.6.3.31
   ATP [cytosol] + H2O [cytosol] + Putrescine [extracellular space] => ADP [cytosol] + H+ [cytosol] + phosphate [cytosol] + Putrescine [cytosol]
   Genes: unknown gene and g.231.peg.5395 and unknown genes and g.231.peg.5572 and g.231.peg.5716

214. putrescine excretion (cytosol to extracellular) (PTRCtex2)
   Putrescine [cytosol] => Putrescine [extracellular space]

215. D-ribose transport out via ABC system (RIBABCte)
   ATP [cytosol] + H2O [cytosol] + D-ribose [cytosol] => ADP [cytosol] + H+ [cytosol] + phosphate [cytosol] + D-ribose [extracellular space]
   Genes: (g.231.peg.4122 or g.231.peg.4857) and (g.231.peg.4553 or g.231.peg.4344 or g.231.peg.4965) and (g.231.peg.4688 or g.231.peg.4060 or g.231.peg.4185) and (g.231.peg.4842 or g.231.peg.4552)

216. D-ribose transport via ABC system (RIBabc), EC 3.6.3.17
   ATP [cytosol] + H2O [cytosol] + D-ribose [extracellular space] => ADP [cytosol] + H+ [cytosol] + phosphate [cytosol] + D-ribose [cytosol]
   Genes: (g.231.peg.4344 or g.231.peg.4965 or g.231.peg.4553) and (g.231.peg.4857 or g.231.peg.4122) and (g.231.peg.4842 or g.231.peg.4552) and (g.231.peg.4688 or g.231.peg.4185 or g.231.peg.4060)

217. spermidine transport via ABC system (SPMDabc), EC 3.6.3.31
   ATP [cytosol] + H2O [cytosol] + Spermidine [extracellular space] => ADP [cytosol] + H+ [cytosol] + phosphate [cytosol] + Spermidine [cytosol]
   Genes: g.231.peg.5716 and g.231.peg.5572 and unknown genes and g.231.peg.5395 and unknown gene

218. spermidine excretion (cytosol to extracellular) (SPMDtex2)
   Spermidine [cytosol] => Spermidine [extracellular space]